Nitrogen cycle - Sphingomonas sp. LK11
KEGG pathway splk01310
Organism: Sphingomonas sp. LK11 (Prokaryotes > Bacteria > Alphaproteobacteria > Sphingomonas)
The steps and any description are KEGG's general ones. This genome's genes are matched to them by orthology.
Class: Pathway map

This map is essentially the same as map00910 Nitrogen metabolism, but an emphasis here is how chemical compounds are transformed as a biogeochemical cycle and how different microorganisms are involved in specific transformation processes represented by KEGG module M numbers. They include: nitrogen fixation of converting atmospheric nitrogen to ammonia by diazotrophs, such as Rhizobium and Klebsiella, nitrification or oxidation of ammonia to nitrite and nitrate by denitrifying bacteria, such as Nitrosospira, denitrification or reduction of nitrate ultimately to molecular nitrogen by denitrifying bacteria, such as Pseudomonas, dissimilatory nitrate reduction from nitrate to ammonia by many bacteria including Enterobacteria, and annamox or anaerobic ammonium oxidation for conversion of nitrite and ammonium ion directly to molecular nitrogen by certain Planctomycetota. In the nitrogen cycle, eukaryotes are involved only in the energy-consuming assimilatory nitrate reduction. More details of organism groups responsible for each transformation step can be viewed from Taxonomy mapping.

Assimilatory nitrate reduction, nitrate => ammonia (module M00531, complete in this genome):
1) Nitrate => Nitrite. Nitrite + Acceptor + H2O <=> Nitrate + Reduced acceptor (R00798, EC 1.7.99.-). Catalysed by assimilatory nitrate reductase catalytic subunit: AV944_03215.
2) Nitrite => Ammonia. Ammonia + 3 NAD+ + 2 H2O <=> Nitrite + 3 NADH + 3 H+ (R00787, EC 1.7.1.4). Catalysed by nitrite reductase [NAD(P)H] small subunit: AV944_03210; nitrite reductase [NAD(P)H] large subunit: AV944_03205. Alternatively: Ammonia + 3 NADP+ + 2 H2O <=> Nitrite + 3 NADPH + 3 H+ (R00789, EC 1.7.1.4). Catalysed by nitrite reductase [NAD(P)H] small subunit: AV944_03210; nitrite reductase [NAD(P)H] large subunit: AV944_03205.

Modules complete in this genome:
- Assimilatory nitrate reduction, nitrate => ammonia (M00531)
